A KEGG organism pathway
Organism: Candidatus Karelsulcia muelleri DMIN (Prokaryotes > Bacteria > Bacteroidota > Karelsulcia)
The steps and any description are KEGG's general ones. This genome's genes are matched to them by orthology.

Reactions
Acetyl-CoA <=> Pyruvate. 2 Reduced ferredoxin + Acetyl-CoA + CO2 + 2 H+ <=> 2 Oxidized ferredoxin + Pyruvate + CoA (R01196, EC 1.2.7.11). Catalysed by 2-oxoglutarate/2-oxoacid ferredoxin oxidoreductase subunit alpha: DMIN_01550; 2-oxoglutarate/2-oxoacid ferredoxin oxidoreductase subunit beta: DMIN_00450.
Succinate <=> Succinyl-CoA. ATP + Succinate + CoA <=> ADP + Orthophosphate + Succinyl-CoA (R00405, EC 6.2.1.5). Catalysed by succinyl-CoA synthetase alpha subunit: DMIN_01500; succinyl-CoA synthetase beta subunit: DMIN_00770.
Succinyl-CoA <=> 2-Oxoglutarate. 2 Reduced ferredoxin + Succinyl-CoA + CO2 + 2 H+ <=> 2 Oxidized ferredoxin + 2-Oxoglutarate + CoA (R01197, EC 1.2.7.11, 1.2.7.3). Catalysed by 2-oxoglutarate/2-oxoacid ferredoxin oxidoreductase subunit alpha: DMIN_01550; 2-oxoglutarate/2-oxoacid ferredoxin oxidoreductase subunit beta: DMIN_00450.
3-Phospho-D-glyceroyl phosphate <=> D-Glyceraldehyde 3-phosphate. D-Glyceraldehyde 3-phosphate + Orthophosphate + NAD+ <=> 3-Phospho-D-glyceroyl phosphate + NADH + H+ (R01061, EC 1.2.1.12). Catalysed by glyceraldehyde 3-phosphate dehydrogenase (phosphorylating): DMIN_02520.
L-Aspartate <=> 4-Phospho-L-aspartate. ATP + L-Aspartate <=> ADP + 4-Phospho-L-aspartate (R00480, EC 2.7.2.4). Catalysed by aspartate kinase: DMIN_00360; bifunctional aspartokinase / homoserine dehydrogenase 1: DMIN_01370.
4-Phospho-L-aspartate <=> L-Aspartate 4-semialdehyde. L-Aspartate 4-semialdehyde + Orthophosphate + NADP+ <=> 4-Phospho-L-aspartate + NADPH + H+ (R02291, EC 1.2.1.11). Catalysed by aspartate-semialdehyde dehydrogenase: DMIN_01970.
(S)-Malate <=> Pyruvate + CO2. (S)-Malate + NADP+ <=> Pyruvate + CO2 + NADPH + H+ (R00216, EC 1.1.1.40). Catalysed by malate dehydrogenase (oxaloacetate-decarboxylating)(NADP+): DMIN_01410.
Pyruvate <=> Acetyl-CoA. Pyruvate + CoA + NAD+ <=> Acetyl-CoA + CO2 + NADH + H+ (R00209, EC 1.2.1.104). Catalysed by pyruvate dehydrogenase E1 component subunit alpha: DMIN_02490; pyruvate dehydrogenase E1 component subunit beta: DMIN_02070; dihydrolipoyl dehydrogenase: DMIN_00990, DMIN_01770; pyruvate dehydrogenase E2 component (dihydrolipoyllysine-residue acetyltransferase): DMIN_02500.
2-Oxoglutarate <=> Succinyl-CoA. 2-Oxoglutarate + CoA + NAD+ <=> Succinyl-CoA + CO2 + NADH + H+ (R08549, EC 1.2.1.105). Catalysed by 2-oxoglutarate dehydrogenase E1 component: DMIN_01810; dihydrolipoyl dehydrogenase: DMIN_00990, DMIN_01770; 2-oxoglutarate dehydrogenase E2 component (dihydrolipoamide succinyltransferase): DMIN_01820.
D-Ribose 5-phosphate <=> 5-Phospho-alpha-D-ribose 1-diphosphate. ATP + D-Ribose 5-phosphate <=> AMP + 5-Phospho-alpha-D-ribose 1-diphosphate (R01049, EC 2.7.6.1). Catalysed by ribose-phosphate pyrophosphokinase: DMIN_00270.
L-Aspartate 4-semialdehyde <=> (2S,4S)-4-Hydroxy-2,3,4,5-tetrahydrodipicolinate. L-Aspartate 4-semialdehyde + Pyruvate <=> (2S,4S)-4-Hydroxy-2,3,4,5-tetrahydrodipicolinate + H2O (R10147, EC 4.3.3.7). Catalysed by 4-hydroxy-tetrahydrodipicolinate synthase: DMIN_01710.
L-Homoserine <=> O-Phospho-L-homoserine. ATP + L-Homoserine <=> ADP + O-Phospho-L-homoserine (R01771, EC 2.7.1.39). Catalysed by homoserine kinase: DMIN_01360.
O-Phospho-L-homoserine <=> L-Threonine. O-Phospho-L-homoserine + H2O <=> L-Threonine + Orthophosphate (R01466, EC 4.2.3.1). Catalysed by threonine synthase: DMIN_01350.
L-Homoserine <=> L-Aspartate 4-semialdehyde. L-Homoserine + NAD+ <=> L-Aspartate 4-semialdehyde + NADH + H+ (R01773, EC 1.1.1.3). Catalysed by bifunctional aspartokinase / homoserine dehydrogenase 1: DMIN_01370.
L-Homoserine <=> L-Aspartate 4-semialdehyde. L-Homoserine + NADP+ <=> L-Aspartate 4-semialdehyde + NADPH + H+ (R01775, EC 1.1.1.3). Catalysed by bifunctional aspartokinase / homoserine dehydrogenase 1: DMIN_01370.
LL-2,6-Diaminoheptanedioate <=> meso-2,6-Diaminoheptanedioate (R02735, EC 5.1.1.7). Catalysed by diaminopimelate epimerase: DMIN_02430.
meso-2,6-Diaminoheptanedioate <=> L-Lysine. meso-2,6-Diaminoheptanedioate <=> L-Lysine + CO2 (R00451, EC 4.1.1.20). Catalysed by diaminopimelate decarboxylase: DMIN_01260.
2,3,4,5-Tetrahydrodipicolinate <=> (2S,4S)-4-Hydroxy-2,3,4,5-tetrahydrodipicolinate. 2,3,4,5-Tetrahydrodipicolinate + NAD+ + H2O <=> (2S,4S)-4-Hydroxy-2,3,4,5-tetrahydrodipicolinate + NADH + H+ (R04198, EC 1.17.1.8). Catalysed by 4-hydroxy-tetrahydrodipicolinate reductase: DMIN_01730.
2,3,4,5-Tetrahydrodipicolinate <=> (2S,4S)-4-Hydroxy-2,3,4,5-tetrahydrodipicolinate. 2,3,4,5-Tetrahydrodipicolinate + NADP+ + H2O <=> (2S,4S)-4-Hydroxy-2,3,4,5-tetrahydrodipicolinate + NADPH + H+ (R04199, EC 1.17.1.8). Catalysed by 4-hydroxy-tetrahydrodipicolinate reductase: DMIN_01730.
2,3,4,5-Tetrahydrodipicolinate <=> N-Succinyl-2-L-amino-6-oxoheptanedioate. Succinyl-CoA + 2,3,4,5-Tetrahydrodipicolinate + H2O <=> CoA + N-Succinyl-2-L-amino-6-oxoheptanedioate (R04365, EC 2.3.1.117). Catalysed by 2,3,4,5-tetrahydropyridine-2,6-dicarboxylate N-succinyltransferase: DMIN_00930.
N-Succinyl-LL-2,6-diaminoheptanedioate <=> N-Succinyl-2-L-amino-6-oxoheptanedioate. N-Succinyl-LL-2,6-diaminoheptanedioate + 2-Oxoglutarate <=> N-Succinyl-2-L-amino-6-oxoheptanedioate + L-Glutamate (R04475, EC 2.6.1.17). Catalysed by acetylornithine/N-succinyldiaminopimelate aminotransferase: DMIN_01070.

This pathway is Microbial metabolism in diverse environments - Candidatus Karelsulcia muelleri DMIN.
KEGG pathway smh01120
Class: Pathway map
